Reactions with no subsystem in an organism or community that the file does not name (part 4 of 9)
Subsystem of mCADM2 (ssbio/Alveolar-Macrophage), a genome-scale metabolic model of an organism or community that the file does not name. It holds 2913 reactions.

reaction | equation | compartment | EC | gene rule | PMID
'MAR08777' | 'MAM02039m[m]' + 'MAM02154m[m]' → 'MAM01596m[m]' + 'MAM01997m[m]' | cytosol | - | - | -
'MAR08778' | 'MAM01997m[m]' + 'MAM02040m[m]' + 'MAM02552m[m]' → 'MAM01998m[m]' + 2 'MAM02039m[m]' + 'MAM02553m[m]' | cytosol | - | - | -
'MAR08779' | 'MAM02007m[m]' + 'MAM02039m[m]' + 'MAM02555m[m]' → 'MAM01998m[m]' + 'MAM02554m[m]' | cytosol | - | - | -
'MAR02148' | 'MAM02554m[m]' + 'MAM02644m[m]' ⇌ 'MAM00059m[m]' + 'MAM02039m[m]' + 'MAM02555m[m]' | cytosol | - | - | -
'MAR07935' | 'MAM01450m[m]' + 'MAM02039m[m]' + 'MAM02555m[m]' + 2 'MAM02630m[m]' → 2 'MAM02040m[m]' + 'MAM02182m[m]' + 'MAM02554m[m]' + 'MAM02763m[m]' | cytosol | - | - | -
'MAR07717' | 'MAM02040m[m]' + 'MAM03114m[m]' → 'MAM02751m[m]' + 'MAM03123m[m]' | cytosol | - | - | -
'MAR04865' | 'MAM02439c[c]' + 'MAM02751m[m]' → 'MAM02439m[m]' + 'MAM02751c[c]' | cytosol | - | - | -
'MAR02216' | 'MAM02183m[m]' + 'MAM02439c[c]' ⇌ 'MAM02183c[c]' + 'MAM02439m[m]' | cytosol | - | - | -
'MAR04454' | 'MAM01587c[c]' ⇌ 'MAM02183c[c]' | cytosol | - | - | -
'MAR02303' | 'MAM01306c[c]' + 'MAM02183m[m]' ⇌ 'MAM01306m[m]' + 'MAM02183c[c]' | cytosol | - | - | -
'MAR03765' | 'MAM01306m[m]' + 'MAM02360m[m]' → 'MAM01013m[m]' + 'MAM01974m[m]' | cytosol | - | - | -
'MAR08113' | 'MAM01371m[m]' + 'MAM01974m[m]' + 'MAM02691m[m]' → 'MAM01285m[m]' + 'MAM02039m[m]' + 'MAM02118m[m]' + 'MAM02751m[m]' | cytosol | - | - | -
'MAR01605' | 'MAM01078m[m]' + 'MAM02039m[m]' + 'MAM02555m[m]' + 'MAM02630m[m]' → 'MAM01090m[m]' + 'MAM02040m[m]' + 'MAM02554m[m]' | cytosol | - | - | -
'MAR01609' | 'MAM01090m[m]' + 'MAM02552m[m]' → 'MAM00750m[m]' + 'MAM02039m[m]' + 'MAM02553m[m]' | cytosol | - | - | -
'MAR01613' | 'MAM00750m[m]' + 'MAM02553m[m]' + 'MAM02630m[m]' → 'MAM00752m[m]' + 'MAM02040m[m]' + 'MAM02552m[m]' | cytosol | - | - | -
'MAR01620' | 'MAM00752c[c]' ⇌ 'MAM00752m[m]' | cytosol | - | - | -
'MAR03214' | 'MAM00751m[m]' + 'MAM02040m[m]' + 'MAM02554m[m]' ⇌ 'MAM00752m[m]' + 2 'MAM02039m[m]' + 'MAM02555m[m]' | cytosol | - | - | -
'MAR03817' | 'MAM00752m[m]' + 2 'MAM02039m[m]' + 'MAM02553m[m]' → 'MAM00751m[m]' + 'MAM02040m[m]' + 'MAM02552m[m]' | cytosol | - | - | -
'MAR03209' | 'MAM01090m[m]' + 'MAM02552m[m]' ⇌ 'MAM00751m[m]' + 'MAM02039m[m]' + 'MAM02553m[m]' | cytosol | - | - | -
'MAR04505' | 'MAM00266m[m]' + 'MAM02039m[m]' ⇌ 'MAM01044m[m]' + 'MAM02040m[m]' | cytosol | - | - | -
'MAR03862' | 'MAM01369m[m]' + 'MAM02040m[m]' → 'MAM01370m[m]' + 'MAM02039m[m]' + 'MAM02578m[m]' | cytosol | - | - | -
'MAR03863' | 'MAM00918c[c]' + 'MAM01370m[m]' ⇌ 'MAM00918m[m]' + 'MAM01370c[c]' | cytosol | - | - | -
'MAR08616' | 'MAM01371m[m]' + 'MAM01598m[m]' + 'MAM02039m[m]' ⇌ 'MAM01600m[m]' + 'MAM03057m[m]' | cytosol | - | - | -
'MAR08617' | 'MAM02040m[m]' + 'MAM03057m[m]' → 'MAM02039m[m]' + 'MAM02751m[m]' + 'MAM02759m[m]' | cytosol | - | - | -
'MAR07996' | 'MAM02039m[m]' + 'MAM02555m[m]' + 'MAM02630m[m]' + 'MAM03141m[m]' → 'MAM00620m[m]' + 'MAM02040m[m]' + 'MAM02554m[m]' | cytosol | - | - | -
'MAR07999' | 'MAM00620m[m]' + 'MAM02039m[m]' + 'MAM02555m[m]' + 'MAM02630m[m]' → 'MAM00613m[m]' + 'MAM02040m[m]' + 'MAM02554m[m]' | cytosol | - | - | -
'MAR03892' | 'MAM01975m[m]' + 'MAM02040m[m]' → 'MAM01974m[m]' + 'MAM02039m[m]' + 'MAM02578m[m]' | cytosol | - | - | -
'MAR08114' | 'MAM01371m[m]' + 'MAM01974m[m]' + 'MAM02118m[m]' → 'MAM01285m[m]' + 'MAM02039m[m]' + 'MAM02104m[m]' + 'MAM02751m[m]' | cytosol | - | - | -
'MAR08004' | 'MAM00620m[m]' + 'MAM02039m[m]' + 'MAM02555m[m]' + 'MAM02630m[m]' → 'MAM00519m[m]' + 'MAM02040m[m]' + 'MAM02554m[m]' | cytosol | - | - | -
'MAR04424' | 'MAM01303m[m]' + 'MAM02040m[m]' → 'MAM02812m[m]' + 'MAM03121m[m]' | cytosol | - | - | -
'MAR04951' | 'MAM03121c[c]' ⇌ 'MAM03121m[m]' | cytosol | - | - | -
'MAR08426' | 'MAM01365m[m]' + 'MAM02040m[m]' → 'MAM02658m[m]' + 'MAM03121m[m]' | cytosol | - | - | -
'MAR06318' | 'MAM01588c[c]' + 'MAM02039c[c]' + 'MAM02658m[m]' → 'MAM01588m[m]' + 'MAM02039m[m]' + 'MAM02658c[c]' | cytosol | - | - | -
'MAR00124' | 'MAM01588m[m]' ⇌ 'MAM01588c[c]' | cytosol | - | - | -
'MAR02226' | 'MAM01588c[c]' + 'MAM02658e[e]' ⇌ 'MAM01588e[e]' + 'MAM02658c[c]' | cytosol | - | - | -
'MAR08008' | 'MAM01415m[m]' + 'MAM02039m[m]' + 'MAM02555m[m]' + 'MAM02630m[m]' → 'MAM01417m[m]' + 'MAM02040m[m]' + 'MAM02554m[m]' | cytosol | - | - | -
'MAR08440' | 'MAM01394m[m]' + 'MAM02040m[m]' + 'MAM02552m[m]' → 'MAM01393m[m]' + 2 'MAM02039m[m]' + 'MAM02553m[m]' | cytosol | - | - | -
'MAR04964' | 'MAM01587m[m]' + 'MAM02039m[m]' + 'MAM02439c[c]' → 'MAM01587c[c]' + 'MAM02039c[c]' + 'MAM02439m[m]' | cytosol | - | - | -
'MAR04971' | 'MAM01587m[m]' + 'MAM02696c[c]' ⇌ 'MAM01587c[c]' + 'MAM02696m[m]' | cytosol | - | - | -
'MAR02220' | 'MAM01587c[c]' + 'MAM02943m[m]' ⇌ 'MAM01587m[m]' + 'MAM02943c[c]' | cytosol | - | - | -
'MAR02405' | 'MAM01306c[c]' + 'MAM01587m[m]' ⇌ 'MAM01306m[m]' + 'MAM01587c[c]' | cytosol | - | - | -
'MAR08022' | 'MAM01306c[c]' + 'MAM02322m[m]' ⇌ 'MAM01306m[m]' + 'MAM02322c[c]' | cytosol | - | - | -
'MAR04237' | 'MAM00670c[c]' + 'MAM01306m[m]' ⇌ 'MAM00670m[m]' + 'MAM01306c[c]' | cytosol | - | - | -
'MAR06923' | 'MAM01306c[c]' + 'MAM02360c[c]' → 'MAM01013c[c]' + 'MAM01974c[c]' | cytosol | - | - | -
'MAR08109' | 'MAM01371c[c]' + 'MAM01974c[c]' + 'MAM02692c[c]' → 'MAM01285c[c]' + 'MAM02039c[c]' + 'MAM02119c[c]' + 'MAM02751c[c]' | cytosol | - | - | -
'MAR02484' | 'MAM00125c[c]' + 'MAM02039c[c]' + 'MAM02555c[c]' + 'MAM02630c[c]' → 'MAM00103c[c]' + 2 'MAM02040c[c]' + 'MAM02554c[c]' | cytosol | - | - | -
'MAR02486' | 'MAM00103c[c]' + 'MAM02039c[c]' + 'MAM02444c[c]' → 'MAM00863c[c]' + 'MAM01596c[c]' + 'MAM01597c[c]' | cytosol | - | - | -
'MAR02730' | 'MAM00095c[c]' + 'MAM02348c[c]' ⇌ 'MAM01597c[c]' + 'MAM01723c[c]' | cytosol | - | - | -
'MAR02742' | 'MAM01597c[c]' + 'MAM02388c[c]' ⇌ 'MAM02348c[c]' + 'MAM02391c[c]' | cytosol | - | - | -
'MAR02752' | 'MAM01597c[c]' + 'MAM01774c[c]' ⇌ 'MAM01697c[c]' + 'MAM02348c[c]' | cytosol | - | - | -
'MAR00405' | 'MAM01334c[c]' + 'MAM01697c[c]' + 'MAM02759c[c]' → 'MAM01371c[c]' + 'MAM01597c[c]' + 'MAM01696c[c]' | cytosol | - | - | -
'MAR05288' | 349 'MAM01371c[c]' + 'MAM01996c[c]' + 698 'MAM02040c[c]' → 349 'MAM01285c[c]' + 22 'MAM01307c[c]' + 12 'MAM01365c[c]' + 12 'MAM01369c[c]' + 26 'MAM01370c[c]' + 6 'MAM01628c[c]' + 15 'MAM01974c[c]' + 14 'MAM01975c[c]' + 18 'MAM01986c[c]' + 360 'MAM02039c[c]' + 9 'MAM02125c[c]' + 12 'MAM02184c[c]' + 39 'MAM02360c[c]' + 18 'MAM02426c[c]' + 8 'MAM02471c[c]' + 20 'MAM02724c[c]' + 349 'MAM02751c[c]' + 15 'MAM02770c[c]' + 31 'MAM02896c[c]' + 25 'MAM02993c[c]' + 7 'MAM03089c[c]' + 13 'MAM03101c[c]' + 28 'MAM03135c[c]' | cytosol | - | - | -
'MAR03813' | 'MAM01365c[c]' + 'MAM01862c[c]' ⇌ 'MAM01366c[c]' | cytosol | - | - | -
'MAR05578' | 'MAM01365c[c]' + 'MAM02426e[e]' ⇌ 'MAM01365e[e]' + 'MAM02426c[c]' | cytosol | - | - | -
'MAR05068' | 'MAM01365e[e]' → 'MAM01365c[c]' | cytosol | - | - | -
'MAR05583' | 'MAM01365c[c]' + 'MAM02125e[e]' ⇌ 'MAM01365e[e]' + 'MAM02125c[c]' | cytosol | - | - | -
'MAR04437' | 'MAM02125c[c]' → 'MAM02039c[c]' + 'MAM02578c[c]' + 'MAM03124c[c]' | cytosol | - | - | -
'MAR02368' | 'MAM02039c[c]' + 'MAM02391c[c]' + 'MAM02555c[c]' + 'MAM02630c[c]' → 'MAM01934c[c]' + 2 'MAM02040c[c]' + 'MAM02554c[c]' | cytosol | - | - | -
'MAR00401' | 'MAM01334c[c]' + 'MAM01934c[c]' + 'MAM02759c[c]' → 'MAM01371c[c]' + 'MAM01597c[c]' + 'MAM01932c[c]' | cytosol | - | - | -
'MAR08772' | 'MAM01371c[c]' + 'MAM01759c[c]' → 'MAM01285c[c]' + 'MAM01760c[c]' + 'MAM02039c[c]' | cytosol | - | - | -
'MAR08773' | 'MAM01760c[c]' ⇌ 'MAM01690c[c]' + 'MAM01997c[c]' | cytosol | - | - | -
'MAR04391' | 'MAM01690c[c]' ⇌ 'MAM01939c[c]' | cytosol | - | - | -
'MAR04501' | 'MAM01761c[c]' + 'MAM02845c[c]' ⇌ 'MAM01939c[c]' + 'MAM02884c[c]' | cytosol | - | - | -
'MAR08762' | 'MAM01746c[c]' ⇌ 'MAM01690c[c]' + 'MAM01981c[c]' | cytosol | - | - | -
'MAR08516' | 'MAM01690c[c]' → 'MAM02475c[c]' + 'MAM02751c[c]' | cytosol | - | - | -
'MAR07588' | 'MAM01690c[c]' + 'MAM10007c[c]' → 'MAM01278c[c]' + 'MAM01597c[c]' | cytosol | - | - | -
'MAR02755' | 'MAM01363c[c]' + 'MAM01597c[c]' ⇌ 'MAM01364c[c]' + 'MAM02348c[c]' | cytosol | - | - | -
'MAR00409' | 'MAM01334c[c]' + 'MAM01364c[c]' + 'MAM02759c[c]' → 'MAM01362c[c]' + 'MAM01371c[c]' + 'MAM01597c[c]' | cytosol | - | - | -
'MAR08545' | 'MAM01362c[c]' + 'MAM02630c[c]' → 'MAM00306c[c]' | cytosol | - | - | -
'MAR08557' | 'MAM01362c[c]' + 'MAM02039c[c]' + 'MAM02555c[c]' + 2 'MAM02630c[c]' → 'MAM02040c[c]' + 'MAM02554c[c]' + 'MAM02794c[c]' | cytosol | - | - | -
'MAR07879' | 'MAM01714c[c]' + 'MAM02040c[c]' → 'MAM01709c[c]' + 'MAM02039c[c]' + 'MAM02759c[c]' | cytosol | - | - | -
'MAR07880' | 'MAM01709c[c]' + 'MAM02040c[c]' → 'MAM01671c[c]' + 'MAM02751c[c]' | cytosol | - | - | -
'MAR02380' | 'MAM01697c[c]' + 'MAM02039c[c]' + 'MAM02555c[c]' + 'MAM02630c[c]' → 'MAM01364c[c]' + 2 'MAM02040c[c]' + 'MAM02554c[c]' | cytosol | - | - | -
'MAR00747' | 'MAM01364c[c]' + 5 'MAM02039c[c]' + 'MAM02444c[c]' + 4 'MAM02555c[c]' + 'MAM02630c[c]' → 'MAM00119c[c]' + 'MAM01596c[c]' + 'MAM01597c[c]' + 3 'MAM02040c[c]' + 4 'MAM02554c[c]' | cytosol | - | - | -
'MAR00413' | 'MAM00119c[c]' + 'MAM01334c[c]' + 'MAM02759c[c]' → 'MAM01291c[c]' + 'MAM01371c[c]' + 'MAM01597c[c]' | cytosol | - | - | -
'MAR00604' | 'MAM00240c[c]' + 'MAM01371c[c]' → 'MAM01285c[c]' + 'MAM02039c[c]' + 'MAM02733c[c]' | cytosol | - | - | -
'MAR01940' | 'MAM02039c[c]' + 'MAM02555c[c]' + 'MAM02630c[c]' + 'MAM02763c[c]' → 'MAM00605c[c]' + 'MAM02040c[c]' + 'MAM02554c[c]' | cytosol | - | - | -
'MAR08443' | 'MAM01286c[c]' + 'MAM02040c[c]' → 'MAM01334c[c]' + 'MAM01967c[c]' + 2 'MAM02039c[c]' | cytosol | - | - | -
'MAR00293' | 'MAM00007c[c]' + 'MAM01334c[c]' + 'MAM02759c[c]' → 'MAM01371c[c]' + 'MAM01584c[c]' + 'MAM01597c[c]' | cytosol | - | - | -
'MAR01445' | 'MAM00167c[c]' + 'MAM01371c[c]' → 'MAM00165c[c]' + 'MAM01285c[c]' + 'MAM02039c[c]' | cytosol | - | - | -
'MAR07976' | 'MAM02039c[c]' + 'MAM02555c[c]' + 'MAM02769c[c]' → 'MAM00580c[c]' + 'MAM02554c[c]' | cytosol | - | - | -
'MAR04165' | 'MAM01170c[c]' + 2 'MAM02039c[c]' + 2 'MAM02555c[c]' ⇌ 2 'MAM02554c[c]' + 'MAM02978c[c]' | cytosol | - | - | -
'MAR08709' | 'MAM00290c[c]' + 'MAM02039c[c]' + 'MAM02555c[c]' ⇌ 'MAM00291c[c]' + 'MAM02554c[c]' | cytosol | - | - | -
'MAR08711' | 'MAM00291c[c]' ⇌ 'MAM02834c[c]' | cytosol | - | - | -
'MAR01501' | 'MAM02684c[c]' + 'MAM02834c[c]' → 'MAM00656c[c]' + 'MAM02838c[c]' | cytosol | - | - | -
'MAR00632' | 'MAM00656c[c]' + 'MAM10007c[c]' → 'MAM01597c[c]' + 'MAM02684c[c]' | cytosol | - | - | -
'MAR02759' | 'MAM00119c[c]' + 'MAM02348c[c]' ⇌ 'MAM01597c[c]' + 'MAM02636c[c]' | cytosol | - | - | -
'MAR00758' | 'MAM01430c[c]' + 'MAM01597c[c]' + 'MAM02039c[c]' → 'MAM02929c[c]' + 'MAM10007c[c]' | cytosol | - | - | -
'MAR00773' | 'MAM01371c[c]' + 'MAM02929c[c]' → 'MAM01285c[c]' + 'MAM02039c[c]' + 'MAM02930c[c]' | cytosol | - | - | -
'MAR01440' | 2 'MAM02039c[c]' + 'MAM02131c[c]' + 2 'MAM02555c[c]' → 'MAM00167c[c]' + 'MAM01597c[c]' + 2 'MAM02554c[c]' | cytosol | - | - | -
'MAR01443' | 'MAM00167c[c]' ⇌ 'MAM00167x[x]' | cytosol | - | - | -
'MAR01520' | 'MAM00167x[x]' + 'MAM01371x[x]' → 'MAM01285x[x]' + 'MAM02039x[x]' + 'MAM00165x[x]' | cytosol | - | - | -
'MAR01628' | 'MAM01371x[x]' + 'MAM00165x[x]' → 'MAM01285x[x]' + 'MAM00164x[x]' | cytosol | - | - | -
'MAR00441' | 'MAM01371x[x]' + 'MAM00164x[x]' → 'MAM01285x[x]' + 'MAM01596x[x]' + 'MAM02187x[x]' + 'MAM02751x[x]' | cytosol | - | - | -
'MAR00285' | 'MAM02187x[x]' + 'MAM01706x[x]' → 'MAM02759x[x]' + 'MAM01953x[x]' | cytosol | - | - | -
'MAR01397' | 'MAM02187x[x]' + 'MAM01953x[x]' → 'MAM02759x[x]' + 'MAM01806x[x]' | cytosol | - | - | -
'MAR01052' | 'MAM01806x[x]' ⇌ 'MAM01806r[r]' | cytosol | - | - | -
'MAR01715' | 'MAM02039r[r]' + 'MAM02555r[r]' + 2 'MAM01806r[r]' → 'MAM02554r[r]' + 2 'MAM02759r[r]' + 'MAM02933r[r]' | cytosol | - | - | -
'MAR04304' | 'MAM01968r[r]' + 'MAM02554r[r]' → 'MAM01961r[r]' + 'MAM02039r[r]' + 'MAM02555r[r]' | cytosol | - | - | -
'MAR04623' | 'MAM01961r[r]' + 'MAM02040r[r]' → 'MAM01169r[r]' + 'MAM02039r[r]' | cytosol | - | - | -
'MAR04473' | 'MAM01169r[r]' + 'MAM02554r[r]' → 'MAM01596r[r]' + 'MAM02555r[r]' + 'MAM02846r[r]' | cytosol | - | - | -
'MAR08554' | 'MAM01362r[r]' + 'MAM02039r[r]' + 'MAM02555r[r]' + 'MAM02630r[r]' → 'MAM00324r[r]' + 'MAM02040r[r]' + 'MAM02554r[r]' | cytosol | - | - | -
'MAR04059' | 'MAM02040r[r]' + 'MAM03106r[r]' → 'MAM02039r[r]' + 'MAM02751r[r]' + 'MAM03114r[r]' | cytosol | - | - | -
'MAR04124' | 'MAM02039r[r]' + 'MAM03109r[r]' → 'MAM01596r[r]' + 'MAM03112r[r]' | cytosol | - | - | -
'MAR07200' | 'MAM00205r[r]' + 'MAM03112r[r]' → 'MAM02039r[r]' + 'MAM03106r[r]' + 'MAM03156r[r]' | cytosol | - | - | -
'MAR08555' | 'MAM01362r[r]' + 'MAM02039r[r]' + 'MAM02555r[r]' + 'MAM02630r[r]' → 'MAM00428r[r]' + 'MAM02040r[r]' + 'MAM02554r[r]' | cytosol | - | - | -
'MAR07286' | 'MAM00140r[r]' + 'MAM02040r[r]' → 'MAM00139r[r]' + 'MAM01965r[r]' | cytosol | - | - | -
'MAR07287' | 'MAM00139r[r]' + 'MAM02040r[r]' → 'MAM00138r[r]' + 'MAM01965r[r]' | cytosol | - | - | -
'MAR07288' | 'MAM00138r[r]' + 'MAM02040r[r]' → 'MAM01971r[r]' + 'MAM02453r[r]' | cytosol | - | - | -
'MAR07291' | 'MAM01971r[r]' + 'MAM02040r[r]' → 'MAM01969r[r]' + 'MAM02453r[r]' | cytosol | - | - | -
'MAR07289' | 'MAM00138r[r]' + 'MAM02040r[r]' → 'MAM01970r[r]' + 'MAM02453r[r]' | cytosol | - | - | -
'MAR07290' | 'MAM00138r[r]' + 'MAM02040r[r]' → 'MAM00153r[r]' + 'MAM01965r[r]' | cytosol | - | - | -
'MAR07293' | 'MAM00153r[r]' + 'MAM02040r[r]' → 'MAM00151r[r]' + 'MAM02453r[r]' | cytosol | - | - | -
'MAR07300' | 'MAM00151r[r]' → 'MAM00151g[g]' | cytosol | - | - | -
'MAR07307' | 'MAM00153r[r]' → 'MAM00153g[g]' | cytosol | - | - | -
'MAR08691' | 'MAM01732r[r]' + 'MAM02040r[r]' → 'MAM01733r[r]' + 'MAM02039r[r]' + 'MAM02751r[r]' | cytosol | - | - | -
'MAR08556' | 'MAM01362r[r]' + 'MAM02039r[r]' + 'MAM02555r[r]' + 'MAM02630r[r]' → 'MAM00270r[r]' + 'MAM02040r[r]' + 'MAM02554r[r]' | cytosol | - | - | -
'MAR03975' | 'MAM02040r[r]' + 'MAM02759r[r]' → 'MAM02039r[r]' + 2 'MAM02751r[r]' | cytosol | - | - | -
'MAR08558' | 'MAM01362r[r]' + 'MAM02039r[r]' + 'MAM02555r[r]' + 2 'MAM02630r[r]' → 'MAM02040r[r]' + 'MAM02554r[r]' + 'MAM02794r[r]' | cytosol | - | - | -
'MAR08548' | 'MAM02040r[r]' + 'MAM02366r[r]' ⇌ 'MAM01974r[r]' + 'MAM02418r[r]' | cytosol | - | - | -
'MAR07945' | 'MAM01789r[r]' + 'MAM02040r[r]' → 'MAM01790r[r]' + 'MAM02039r[r]' + 'MAM02946r[r]' | cytosol | - | - | -
'MAR07962' | 'MAM01790r[r]' + 'MAM03109r[r]' → 'MAM01795r[r]' + 'MAM03106r[r]' | cytosol | - | - | -
'MAR07963' | 'MAM01795c[c]' ⇌ 'MAM01795r[r]' | cytosol | - | - | -
'MAR01820' | 'MAM01396r[r]' + 'MAM03109r[r]' ⇌ 'MAM01398r[r]' + 'MAM03106r[r]' | cytosol | - | - | -
'MAR07813' | 'MAM01398r[r]' + 'MAM03109r[r]' → 'MAM01397r[r]' + 'MAM03106r[r]' | cytosol | - | - | -
'MAR07968' | 'MAM01790r[r]' + 'MAM02039r[r]' + 'MAM02553r[r]' → 'MAM01787r[r]' + 'MAM02552r[r]' | cytosol | - | - | -
'MAR07648' | 'MAM01787r[r]' + 'MAM03109r[r]' → 'MAM01786r[r]' + 'MAM03106r[r]' | cytosol | - | - | -
'MAR07649' | 'MAM01786c[c]' ⇌ 'MAM01786r[r]' | cytosol | - | - | -
'MAR07931' | 'MAM02552r[r]' + 'MAM02763r[r]' → 'MAM02039r[r]' + 'MAM02553r[r]' + 'MAM02769r[r]' | cytosol | - | - | -
'MAR07928' | 'MAM00409r[r]' + 'MAM02039r[r]' + 'MAM02555r[r]' + 'MAM02630r[r]' → 'MAM00295r[r]' + 'MAM02040r[r]' + 'MAM02554r[r]' | cytosol | - | - | -
'MAR07948' | 'MAM02040r[r]' + 'MAM02762r[r]' → 'MAM02039r[r]' + 'MAM02763r[r]' + 'MAM02946r[r]' | cytosol | - | - | -
'MAR07932' | 'MAM02039r[r]' + 'MAM02555r[r]' + 'MAM02630r[r]' + 'MAM02769r[r]' → 'MAM00294r[r]' + 'MAM02040r[r]' + 'MAM02554r[r]' | cytosol | - | - | -
'MAR07950' | 'MAM01512r[r]' + 'MAM02040r[r]' → 'MAM01450r[r]' + 'MAM02039r[r]' + 'MAM02946r[r]' | cytosol | - | - | -
'MAR01581' | 'MAM01450r[r]' + 'MAM02039r[r]' + 'MAM02555r[r]' + 'MAM02630r[r]' → 'MAM01183r[r]' + 'MAM02040r[r]' + 'MAM02554r[r]' | cytosol | - | - | -
'MAR07952' | 'MAM01659r[r]' + 'MAM02040r[r]' → 'MAM01660r[r]' + 'MAM02039r[r]' + 'MAM02946r[r]' | cytosol | - | - | -
'MAR07954' | 'MAM01660r[r]' + 'MAM02552r[r]' → 'MAM00971r[r]' + 'MAM02039r[r]' + 'MAM02553r[r]' | cytosol | - | - | -
'MAR07940' | 'MAM00971r[r]' + 'MAM02555r[r]' + 2 'MAM02630r[r]' → 'MAM01790r[r]' + 'MAM01833r[r]' + 2 'MAM02040r[r]' + 'MAM02554r[r]' | cytosol | - | - | -
'MAR02041' | 'MAM01790r[r]' + 'MAM02039r[r]' + 'MAM02555r[r]' → 'MAM01787r[r]' + 'MAM02554r[r]' | cytosol | - | - | -
'MAR07942' | 'MAM01616r[r]' + 'MAM02039r[r]' + 'MAM02555r[r]' ⇌ 'MAM01615r[r]' + 'MAM02554r[r]' | cytosol | - | - | -
'MAR03257' | 'MAM01615r[r]' + 'MAM02039r[r]' + 'MAM02555r[r]' → 'MAM00284r[r]' + 'MAM01249r[r]' + 'MAM02040r[r]' + 'MAM02554r[r]' | cytosol | - | - | -
'MAR08233' | 'MAM02040r[r]' + 'MAM02928r[r]' → 'MAM02751r[r]' + 'MAM02927r[r]' | cytosol | - | - | -
'MAR08235' | 'MAM02040r[r]' + 'MAM02930r[r]' → 'MAM02751r[r]' + 'MAM02929r[r]' | cytosol | - | - | -
'MAR08238' | 'MAM02040r[r]' + 'MAM02930r[r]' → 'MAM01798r[r]' + 'MAM02039r[r]' + 'MAM02674r[r]' | cytosol | - | - | -
'MAR07936' | 'MAM00408r[r]' + 'MAM02039r[r]' + 'MAM02555r[r]' + 0.5 'MAM02630r[r]' → 'MAM01249r[r]' + 'MAM01660r[r]' + 'MAM02040r[r]' + 'MAM02554r[r]' | cytosol | - | - | -
'MAR08525' | 'MAM02040r[r]' + 'MAM02684r[r]' → 'MAM01513r[r]' + 'MAM02039r[r]' + 'MAM02728r[r]' | cytosol | - | - | -
'MAR07937' | 'MAM02039r[r]' + 'MAM02555r[r]' + 'MAM02630r[r]' + 'MAM02769r[r]' → 'MAM00409r[r]' + 'MAM02040r[r]' + 'MAM02554r[r]' | cytosol | - | - | -
'MAR07938' | 'MAM00409r[r]' + 'MAM02039r[r]' + 'MAM02555r[r]' + 0.5 'MAM02630r[r]' → 'MAM00971r[r]' + 'MAM01249r[r]' + 'MAM02040r[r]' + 'MAM02554r[r]' | cytosol | - | - | -
'MAR07955' | 'MAM00971r[r]' + 'MAM02039r[r]' + 'MAM02553r[r]' → 'MAM02552r[r]' + 'MAM02969r[r]' | cytosol | - | - | -
'MAR07939' | 'MAM00408r[r]' + 'MAM02552r[r]' → 'MAM00409r[r]' + 'MAM02039r[r]' + 'MAM02553r[r]' | cytosol | - | - | -
'MAR07957' | 'MAM02039r[r]' + 'MAM02555r[r]' + 'MAM02630r[r]' + 'MAM02969r[r]' → 'MAM00432r[r]' + 'MAM02040r[r]' + 'MAM02554r[r]' | cytosol | - | - | -
'MAR08645' | 'MAM01601r[r]' + 'MAM02040r[r]' → 'MAM01380r[r]' + 'MAM01767r[r]' + 'MAM02039r[r]' | cytosol | - | - | -
'MAR07958' | 'MAM02039r[r]' + 'MAM02555r[r]' + 'MAM02630r[r]' + 'MAM02969r[r]' → 'MAM01158r[r]' + 'MAM02040r[r]' + 'MAM02554r[r]' | cytosol | - | - | -
'MAR08345' | 'MAM01685r[r]' + 'MAM02040r[r]' ⇌ 'MAM01973r[r]' + 'MAM02039r[r]' | cytosol | - | - | -
'MAR07970' | 'MAM01338r[r]' + 'MAM02039r[r]' + 'MAM02555r[r]' + 1.5 'MAM02630r[r]' → 'MAM00399r[r]' + 2 'MAM02040r[r]' + 'MAM02554r[r]' | cytosol | - | - | -
'MAR07971' | 'MAM00399r[r]' + 'MAM02039r[r]' + 'MAM02553r[r]' → 'MAM01064r[r]' + 'MAM02040r[r]' + 'MAM02552r[r]' | cytosol | - | - | -
'MAR03479' | 'MAM00716r[r]' ⇌ 'MAM02040r[r]' + 'MAM00681r[r]' | cytosol | - | - | -
'MAR03442' | 'MAM02039r[r]' + 'MAM02555r[r]' + 'MAM00681r[r]' ⇌ 'MAM02554r[r]' + 'MAM03354r[r]' | cytosol | - | - | -
'MAR00113' | 'MAM02554r[r]' + 'MAM00953r[r]' → 'MAM01596r[r]' + 'MAM02039r[r]' + 'MAM02555r[r]' + 'MAM00809r[r]' | cytosol | - | - | -
'MAR00117' | 'MAM02554r[r]' + 'MAM02630r[r]' + 'MAM00809r[r]' → 'MAM01596r[r]' + 'MAM02039r[r]' + 'MAM02555r[r]' + 'MAM04082r[r]' | cytosol | - | - | -
'MAR07972' | 'MAM00399r[r]' + 'MAM02039r[r]' + 'MAM02555r[r]' → 'MAM01064r[r]' + 'MAM02040r[r]' + 'MAM02554r[r]' | cytosol | - | - | -
'MAR03535' | 'MAM00716r[r]' ⇌ 'MAM02040r[r]' + 'MAM03003r[r]' | cytosol | - | - | -
'MAR03608' | 'MAM00700r[r]' ⇌ 'MAM02040r[r]' + 'MAM03012r[r]' | cytosol | - | - | -
'MAR03611' | 'MAM00701r[r]' ⇌ 'MAM02040r[r]' + 'MAM03013r[r]' | cytosol | - | - | -
'MAR03616' | 'MAM00709r[r]' ⇌ 'MAM02040r[r]' + 'MAM03015r[r]' | cytosol | - | - | -
'MAR03624' | 'MAM03365r[r]' ⇌ 'MAM02040r[r]' + 'MAM03366r[r]' | cytosol | - | - | -
'MAR03786' | 'MAM02040r[r]' + 'MAM02750r[r]' → 'MAM02039r[r]' + 'MAM02171r[r]' + 'MAM02730r[r]' | cytosol | - | - | -
'MAR01590' | 'MAM01182r[r]' + 'MAM02039r[r]' + 'MAM02553r[r]' + 'MAM02630r[r]' → 'MAM01178r[r]' + 'MAM02040r[r]' + 'MAM02552r[r]' | cytosol | - | - | -
'MAR01593' | 'MAM01178c[c]' ⇌ 'MAM01178r[r]' | cytosol | - | - | -
'MAR00114' | 'MAM02552r[r]' + 'MAM00953r[r]' → 'MAM01596r[r]' + 'MAM02039r[r]' + 'MAM02553r[r]' + 'MAM00809r[r]' | cytosol | - | - | -
'MAR00118' | 'MAM02552r[r]' + 'MAM02630r[r]' + 'MAM00809r[r]' → 'MAM01596r[r]' + 'MAM02039r[r]' + 'MAM02553r[r]' + 'MAM04082r[r]' | cytosol | - | - | -
'MAR08059' | 'MAM01765r[r]' + 'MAM02039r[r]' + 'MAM02555r[r]' + 'MAM02630r[r]' → 'MAM02040r[r]' + 'MAM02150r[r]' + 'MAM02554r[r]' | cytosol | - | - | -
'MAR02206' | 'MAM02554r[r]' + 'MAM02343r[r]' ⇌ 'MAM02039r[r]' + 'MAM02555r[r]' + 'MAM01066r[r]' | cytosol | - | - | -
'MAR01508' | 'MAM02039r[r]' + 'MAM02555r[r]' + 'MAM02630r[r]' + 'MAM01066r[r]' → 2 'MAM02040r[r]' + 'MAM02554r[r]' + 'MAM01189r[r]' | cytosol | - | - | -
'MAR00227' | 'MAM02039r[r]' + 'MAM02555r[r]' + 'MAM01189r[r]' → 'MAM02554r[r]' + 'MAM01675r[r]' | cytosol | - | - | -
'MAR00222' | 'MAM01803r[r]' + 'MAM01675r[r]' → 'MAM01450r[r]' + 'MAM01802r[r]' | cytosol | - | - | -
'MAR01571' | 'MAM01450r[r]' + 'MAM02039r[r]' + 'MAM02555r[r]' + 'MAM02630r[r]' → 'MAM02040r[r]' + 'MAM02554r[r]' + 'MAM00610r[r]' | cytosol | - | - | -
'MAR01569' | 'MAM02039r[r]' + 'MAM02555r[r]' + 'MAM02630r[r]' + 'MAM00610r[r]' → 'MAM02040r[r]' + 'MAM02554r[r]' + 'MAM01446r[r]' | cytosol | - | - | -
'MAR02301' | 3 'MAM02039r[r]' + 'MAM02554r[r]' + 'MAM00809r[r]' ⇌ 'MAM02555r[r]' + 'MAM00968r[r]' | cytosol | - | - | -
'MAR07941' | 'MAM02555r[r]' + 2 'MAM02630r[r]' + 'MAM02969r[r]' → 'MAM01787r[r]' + 'MAM01833r[r]' + 2 'MAM02040r[r]' + 'MAM02554r[r]' | cytosol | - | - | -
'MAR04942' | 'MAM01833c[c]' ⇌ 'MAM01833r[r]' | cytosol | - | - | -
'MAR02337' | 'MAM02039r[r]' + 'MAM02555r[r]' + 'MAM03158r[r]' ⇌ 'MAM02554r[r]' + 'MAM01449r[r]' | cytosol | - | - | -
'MAR03507' | 'MAM02039r[r]' + 'MAM02555r[r]' + 'MAM03003r[r]' ⇌ 'MAM00317r[r]' + 'MAM02554r[r]' | cytosol | - | - | -
'MAR03607' | 'MAM02039r[r]' + 'MAM02555r[r]' + 'MAM00840r[r]' ⇌ 'MAM02554r[r]' + 'MAM00700r[r]' | cytosol | - | - | -
'MAR03609' | 'MAM02039r[r]' + 'MAM02555r[r]' + 'MAM03012r[r]' ⇌ 'MAM00007r[r]' + 'MAM02554r[r]' | cytosol | - | - | -
'MAR03605' | 'MAM00007r[r]' + 'MAM02039r[r]' + 'MAM02444r[r]' → 'MAM01596r[r]' + 'MAM01597r[r]' + 'MAM00842r[r]' | cytosol | - | - | -
'MAR03610' | 'MAM02039r[r]' + 'MAM02555r[r]' + 'MAM00842r[r]' ⇌ 'MAM02554r[r]' + 'MAM00701r[r]' | cytosol | - | - | -
'MAR03612' | 'MAM02039r[r]' + 'MAM02555r[r]' + 'MAM03013r[r]' ⇌ 'MAM00016r[r]' + 'MAM02554r[r]' | cytosol | - | - | -
'MAR03606' | 'MAM00016r[r]' + 'MAM02039r[r]' + 'MAM02444r[r]' → 'MAM01596r[r]' + 'MAM01597r[r]' + 'MAM00856r[r]' | cytosol | - | - | -
'MAR03615' | 'MAM02039r[r]' + 'MAM02555r[r]' + 'MAM00856r[r]' ⇌ 'MAM02554r[r]' + 'MAM00709r[r]' | cytosol | - | - | -
'MAR03617' | 'MAM02039r[r]' + 'MAM02555r[r]' + 'MAM03015r[r]' ⇌ 'MAM00025r[r]' + 'MAM02554r[r]' | cytosol | - | - | -
'MAR03621' | 'MAM02039r[r]' + 'MAM02555r[r]' + 'MAM03364r[r]' ⇌ 'MAM02554r[r]' + 'MAM03365r[r]' | cytosol | - | - | -
'MAR03749' | 'MAM02039r[r]' + 'MAM02555r[r]' + 'MAM03366r[r]' ⇌ 'MAM02554r[r]' + 'MAM02647r[r]' | cytosol | - | - | -
'MAR03604' | 'MAM02039r[r]' + 'MAM02444r[r]' + 'MAM02647r[r]' → 'MAM01596r[r]' + 'MAM01597r[r]' + 'MAM00840r[r]' | cytosol | - | - | -
'MAR02780' | 'MAM01597r[r]' + 'MAM02634r[r]' ⇌ 'MAM01261r[r]' + 'MAM02348r[r]' | cytosol | - | - | -
'MAR00057' | 'MAM01261c[c]' ⇌ 'MAM01261r[r]' | cytosol | - | - | -
'MAR01699' | 'MAM00758r[r]' + 'MAM01371r[r]' + 'MAM01597r[r]' → 'MAM00614r[r]' + 'MAM01334r[r]' + 'MAM02759r[r]' | cytosol | - | - | -
'MAR02310' | 'MAM01371r[r]' + 'MAM01597r[r]' + 'MAM02675r[r]' → 'MAM01334r[r]' + 'MAM02759r[r]' + 'MAM00051r[r]' | cytosol | - | - | -
'MAR02306' | 'MAM01450r[r]' + 'MAM00051r[r]' → 'MAM01505r[r]' + 'MAM01597r[r]' | cytosol | - | - | -
'MAR02313' | 'MAM01371r[r]' + 'MAM01597r[r]' + 8 'MAM02039r[r]' + 'MAM02939r[r]' → 'MAM01334r[r]' + 'MAM02759r[r]' + 'MAM02941r[r]' | cytosol | - | - | -
'MAR02314' | 'MAM01371r[r]' + 'MAM01597r[r]' + 'MAM02389r[r]' → 'MAM01334r[r]' + 'MAM01934r[r]' + 'MAM02759r[r]' | cytosol | - | - | -
'MAR03803' | 'MAM01151r[r]' + 'MAM01371r[r]' + 'MAM01597r[r]' → 'MAM01120r[r]' + 'MAM01334r[r]' + 'MAM02759r[r]' | cytosol | - | - | -
'MAR05334' | 'MAM01371r[r]' + 'MAM01597r[r]' + 'MAM03654r[r]' → 'MAM01334r[r]' + 'MAM02759r[r]' + 'MAM03655r[r]' | cytosol | - | - | -
'MAR06499' | 'MAM03655r[r]' ⇌ 'MAM03655c[c]' | cytosol | - | - | -
'MAR04624' | 'MAM02348c[c]' + 'MAM03655c[c]' ⇌ 'MAM01597c[c]' + 'MAM03493c[c]' | cytosol | - | - | -
'MAR04914' | 'MAM01597c[c]' ⇌ 'MAM01597m[m]' | cytosol | - | - | -
'MAR02604' | 'MAM01597m[m]' + 'MAM01729m[m]' ⇌ 'MAM02345m[m]' + 'MAM02348m[m]' | cytosol | - | - | -
'MAR02149' | 'MAM02345m[m]' + 'MAM02554m[m]' ⇌ 'MAM00042m[m]' + 'MAM02039m[m]' + 'MAM02555m[m]' | cytosol | - | - | -
'MAR03272' | 'MAM00042m[m]' ⇌ 'MAM00099m[m]' | cytosol | - | - | -
'MAR03239' | 'MAM00042m[m]' ⇌ 'MAM00088m[m]' | cytosol | - | - | -
'MAR00079' | 'MAM01365c[c]' + 'MAM02039m[m]' ⇌ 'MAM01365m[m]' + 'MAM02039c[c]' | cytosol | - | - | -
'MAR01467' | 'MAM02039c[c]' + 'MAM02555c[c]' + 'MAM02764c[c]' → 'MAM02554c[c]' + 'MAM02759c[c]' + 'MAM02933c[c]' | cytosol | - | - | -
'MAR01690' | 'MAM01232c[c]' + 'MAM02554c[c]' → 'MAM01230c[c]' + 'MAM02039c[c]' + 'MAM02555c[c]' | cytosol | - | - | -
'MAR01470' | 'MAM02039c[c]' + 'MAM02555c[c]' + 'MAM02630c[c]' + 'MAM02933c[c]' → 'MAM02040c[c]' + 'MAM02554c[c]' + 'MAM02932c[c]' | cytosol | - | - | -
'MAR08444' | 'MAM01287c[c]' + 'MAM02040c[c]' → 'MAM01334c[c]' + 2 'MAM02039c[c]' + 'MAM02454c[c]' | cytosol | - | - | -
'MAR00301' | 'MAM00123c[c]' + 'MAM01334c[c]' + 'MAM02759c[c]' → 'MAM01207c[c]' + 'MAM01371c[c]' + 'MAM01597c[c]' | cytosol | - | - | -
'MAR01451' | 'MAM00164c[c]' + 'MAM01371c[c]' → 'MAM01285c[c]' + 'MAM01596c[c]' + 'MAM02187c[c]' + 'MAM02751c[c]' | cytosol | - | - | -
'MAR07254' | 16 'MAM02187c[c]' + 'MAM03026c[c]' → 'MAM01657c[c]' + 16 'MAM02759c[c]' | cytosol | - | - | -
'MAR00313' | 'MAM01334c[c]' + 'MAM01725c[c]' + 'MAM02759c[c]' → 'MAM01371c[c]' + 'MAM01373c[c]' + 'MAM01597c[c]' | cytosol | - | - | -
'MAR00744' | 'MAM01371c[c]' + 'MAM02927c[c]' → 'MAM01285c[c]' + 'MAM02039c[c]' + 'MAM02928c[c]' | cytosol | - | - | -
'MAR01484' | 'MAM00941c[c]' + 'MAM02039c[c]' + 'MAM02555c[c]' → 'MAM00367c[c]' + 'MAM02554c[c]' | cytosol | - | - | -
'MAR03420' | 'MAM02039c[c]' + 'MAM02555c[c]' + 'MAM03331c[c]' ⇌ 'MAM00943c[c]' + 'MAM02554c[c]' | cytosol | - | - | -
'MAR03886' | 'MAM02364c[c]' + 'MAM02554c[c]' ⇌ 'MAM01123c[c]' + 'MAM02039c[c]' + 'MAM02555c[c]' | cytosol | - | - | -
'MAR01516' | 'MAM01066c[c]' + 'MAM02039c[c]' + 'MAM02555c[c]' + 'MAM02630c[c]' → 'MAM01189c[c]' + 2 'MAM02040c[c]' + 'MAM02554c[c]' | cytosol | - | - | -
'MAR01519' | 'MAM01189c[c]' + 'MAM02039c[c]' + 'MAM02555c[c]' → 'MAM01675c[c]' + 'MAM02554c[c]' | cytosol | - | - | -
'MAR01526' | 'MAM01675c[c]' + 'MAM02039c[c]' + 'MAM02555c[c]' → 'MAM01450c[c]' + 'MAM02554c[c]' | cytosol | - | - | -
'MAR00018' | 'MAM01450c[c]' ⇌ 'MAM01450e[e]' | cytosol | - | - | -
'MAR01475' | 'MAM01450e[e]' + 'MAM02684e[e]' → 'MAM01451e[e]' + 'MAM00656e[e]' | cytosol | - | - | -
'MAR01499' | 'MAM00656e[e]' ⇌ 'MAM00656c[c]' | cytosol | - | - | -
'MAR01911' | 'MAM01371c[c]' + 'MAM01450c[c]' + 'MAM02040c[c]' → 'MAM01285c[c]' + 'MAM01450e[e]' + 'MAM02039c[c]' + 'MAM02751c[c]' | cytosol | - | - | -
'MAR01533' | 'MAM01066c[c]' + 'MAM02039c[c]' + 'MAM02555c[c]' → 'MAM02343c[c]' + 'MAM02554c[c]' | cytosol | - | - | -
'MAR01557' | 'MAM02039c[c]' + 'MAM02343c[c]' + 'MAM02553c[c]' + 'MAM02630c[c]' → 2 'MAM02040c[c]' + 'MAM02552c[c]' + 'MAM02805c[c]' | cytosol | - | - | -
'MAR08488' | 'MAM02040c[c]' + 'MAM03154c[c]' → 'MAM02039c[c]' + 'MAM02759c[c]' + 'MAM03150c[c]' | cytosol | - | - | -
'MAR01558' | 'MAM02039c[c]' + 'MAM02343c[c]' + 'MAM02555c[c]' + 'MAM02630c[c]' → 2 'MAM02040c[c]' + 'MAM02554c[c]' + 'MAM02805c[c]' | cytosol | - | - | -
'MAR08489' | 'MAM02040c[c]' + 'MAM02193c[c]' → 'MAM02039c[c]' + 'MAM02167c[c]' + 'MAM02759c[c]' | cytosol | - | - | -
'MAR01565' | 'MAM02039c[c]' + 'MAM02555c[c]' + 'MAM02805c[c]' → 'MAM01450c[c]' + 'MAM02554c[c]' | cytosol | - | - | -
'MAR01570' | 'MAM02039c[c]' + 'MAM02555c[c]' + 'MAM03158c[c]' → 'MAM01449c[c]' + 'MAM02554c[c]' | cytosol | - | - | -
'MAR00738' | 'MAM02039c[c]' + 'MAM02678c[c]' + 'MAM02896c[c]' → 'MAM00769c[c]' + 'MAM01596c[c]' + 'MAM01597c[c]' | cytosol | - | - | -
'MAR00741' | 'MAM00769c[c]' + 'MAM02039c[c]' + 'MAM02555c[c]' → 'MAM02554c[c]' + 'MAM02927c[c]' | cytosol | - | - | -
'MAR07730' | 'MAM01597c[c]' ⇌ 'MAM01597l[l]' | cytosol | - | - | -
'MAR07731' | 'MAM01597l[l]' + 'MAM02040l[l]' → 'MAM01674l[l]' + 'MAM02751l[l]' | cytosol | - | - | -
'MAR00103' | 'MAM02348c[c]' + 'MAM00051c[c]' ⇌ 'MAM01597c[c]' + 'MAM02117c[c]' | cytosol | - | - | -
'MAR00108' | 'MAM02348c[c]' + 'MAM02647c[c]' ⇌ 'MAM01597c[c]' + 'MAM02639c[c]' | cytosol | - | - | -
'MAR00452' | 'MAM00057c[c]' + 'MAM02348c[c]' ⇌ 'MAM00126c[c]' + 'MAM01597c[c]' | cytosol | - | - | -
'MAR00737' | 'MAM01371c[c]' + 'MAM01597c[c]' + 'MAM01778c[c]' → 'MAM00057c[c]' + 'MAM01334c[c]' + 'MAM02759c[c]' | cytosol | - | - | -
'MAR00151' | 'MAM00057c[c]' + 'MAM02039c[c]' + 'MAM02553c[c]' + 'MAM02630c[c]' → 'MAM00106c[c]' + 2 'MAM02040c[c]' + 'MAM02552c[c]' | cytosol | - | - | -
'MAR08628' | 'MAM02040c[c]' + 'MAM02532c[c]' → 'MAM01252c[c]' + 'MAM01370c[c]' | cytosol | - | - | -
'MAR08604' | 'MAM02040c[c]' + 'MAM02547c[c]' + 'MAM02630c[c]' → 'MAM02039c[c]' + 'MAM02041c[c]' + 'MAM02514c[c]' + 'MAM02578c[c]' | cytosol | - | - | -
'MAR00479' | 'MAM01690c[c]' + 'MAM02039c[c]' + 'MAM02553c[c]' → 'MAM02552c[c]' + 'MAM02914c[c]' | cytosol | - | - | -
'MAR08605' | 'MAM02040c[c]' + 'MAM02514c[c]' + 'MAM02552c[c]' → 'MAM00952c[c]' + 2 'MAM02039c[c]' + 'MAM02553c[c]' | cytosol | - | - | -
'MAR00651' | 'MAM01623c[c]' + 'MAM01798c[c]' + 'MAM02039c[c]' → 'MAM01428c[c]' + 'MAM02759c[c]' | cytosol | - | - | -
'MAR00614' | 'MAM00236c[c]' + 'MAM01428c[c]' → 'MAM01590c[c]' + 'MAM02039c[c]' + 'MAM02685c[c]' | cytosol | - | - | -
'MAR07597' | 'MAM01311c[c]' + 2 'MAM02039c[c]' + 'MAM02555c[c]' + 'MAM10005c[c]' → 'MAM00628c[c]' + 'MAM02040c[c]' + 'MAM02554c[c]' | cytosol | - | - | -
'MAR08606' | 'MAM02040c[c]' + 'MAM02630c[c]' + 'MAM02812c[c]' → 'MAM00969c[c]' + 'MAM02039c[c]' + 'MAM02041c[c]' + 'MAM02578c[c]' | cytosol | - | - | -
'MAR04689' | 'MAM00969c[c]' + 'MAM02040c[c]' + 'MAM02552c[c]' → 'MAM00970c[c]' + 2 'MAM02039c[c]' + 'MAM02553c[c]' | cytosol | - | - | -
'MAR01317' | 'MAM00293c[c]' + 'MAM02039c[c]' + 'MAM02553c[c]' ⇌ 'MAM02552c[c]' + 'MAM02995c[c]' | cytosol | - | - | -
'MAR04431' | 'MAM02040c[c]' + 'MAM02476c[c]' + 'MAM02552c[c]' → 2 'MAM02039c[c]' + 'MAM02477c[c]' + 'MAM02553c[c]' | cytosol | - | - | -
'MAR01595' | 'MAM01178c[c]' + 'MAM02039c[c]' + 'MAM02555c[c]' → 'MAM01177c[c]' + 'MAM02554c[c]' | cytosol | - | - | -
'MAR01598' | 'MAM01177c[c]' + 'MAM02039c[c]' + 'MAM02553c[c]' → 'MAM01078c[c]' + 'MAM02552c[c]' | cytosol | - | - | -
'MAR01809' | 'MAM01078c[c]' ⇌ 'MAM01078r[r]' | cytosol | - | - | -
'MAR08784' | 'MAM02040c[c]' + 'MAM02165c[c]' + 'MAM02552c[c]' → 2 'MAM02039c[c]' + 'MAM02166c[c]' + 'MAM02553c[c]' | cytosol | - | - | -
'MAR01673' | 'MAM01182c[c]' + 'MAM02039c[c]' + 'MAM02555c[c]' → 'MAM01181c[c]' + 'MAM02554c[c]' | cytosol | - | - | -
'MAR01678' | 'MAM01181c[c]' + 'MAM02039c[c]' + 'MAM02553c[c]' → 'MAM01095c[c]' + 'MAM02552c[c]' | cytosol | - | - | -
'MAR07993' | 'MAM00760c[c]' + 'MAM02040c[c]' + 'MAM02552c[c]' → 'MAM01383c[c]' + 2 'MAM02039c[c]' + 'MAM02553c[c]' | cytosol | - | - | -
'MAR03910' | 'MAM00918c[c]' + 2 'MAM02039c[c]' → 'MAM01596c[c]' + 'MAM02157c[c]' | cytosol | - | - | -
'MAR08063' | 2 'MAM00918c[c]' + 2 'MAM02039c[c]' + 'MAM02630c[c]' → 2 'MAM02350c[c]' | cytosol | - | - | -
'MAR08065' | 'MAM02039c[c]' + 'MAM02350c[c]' → 'MAM01596c[c]' + 'MAM02961c[c]' | cytosol | - | - | -
'MAR10445' | 'MAM02961c[c]' + 'MAM04061c[c]' → 'MAM01597c[c]' + 'MAM02966c[c]' | cytosol | - | - | -
'MAR00739' | 'MAM01371c[c]' + 'MAM01597c[c]' + 'MAM02766c[c]' → 'MAM01334c[c]' + 'MAM02759c[c]' + 'MAM03887c[c]' | cytosol | - | - | -
'MAR00319' | 'MAM00016c[c]' + 'MAM01334c[c]' + 'MAM02759c[c]' → 'MAM01371c[c]' + 'MAM01583c[c]' + 'MAM01597c[c]' | cytosol | - | - | -
'MAR00450' | 'MAM01371c[c]' + 'MAM01983c[c]' → 'MAM01285c[c]' + 'MAM02039c[c]' + 'MAM02914c[c]' | cytosol | - | - | -
'MAR04251' | 2 'MAM02039c[c]' + 'MAM02806c[c]' + 'MAM02822c[c]' → 'MAM01596c[c]' + 'MAM02585c[c]' + 'MAM02759c[c]' | cytosol | - | - | -
'MAR04252' | 'MAM02040c[c]' + 'MAM02585c[c]' → 'MAM02584c[c]' + 'MAM02751c[c]' | cytosol | - | - | -
'MAR04253' | 'MAM01371c[c]' + 'MAM02584c[c]' → 'MAM01285c[c]' + 'MAM02039c[c]' + 'MAM02585c[c]' | cytosol | - | - | -
'MAR04257' | 'MAM01371c[c]' + 'MAM02039c[c]' + 'MAM02585c[c]' → 'MAM01646c[c]' + 'MAM02759c[c]' | cytosol | - | - | -
'MAR04255' | 'MAM01646c[c]' + 'MAM02040c[c]' → 'MAM01334c[c]' + 2 'MAM02039c[c]' + 'MAM02585c[c]' | cytosol | - | - | -
'MAR00349' | 'MAM01334c[c]' + 'MAM02390c[c]' + 'MAM02759c[c]' → 'MAM01371c[c]' + 'MAM01597c[c]' + 'MAM02389c[c]' | cytosol | - | - | -
'MAR00636' | 'MAM01371c[c]' + 'MAM01513c[c]' → 'MAM01285c[c]' + 'MAM02039c[c]' + 'MAM02738c[c]' | cytosol | - | - | -
'MAR04727' | 'MAM01371c[c]' + 'MAM02039c[c]' + 'MAM02741c[c]' → 'MAM01674c[c]' + 'MAM02759c[c]' | cytosol | - | - | -
'MAR03871' | 'MAM01371c[c]' + 'MAM01674c[c]' → 'MAM01285c[c]' + 'MAM01597c[c]' + 'MAM02039c[c]' | cytosol | - | - | -
'MAR01488' | 'MAM02348c[c]' + 'MAM02390c[c]' ⇌ 'MAM01597c[c]' + 'MAM03727c[c]' | cytosol | - | - | -
'MAR02312' | 'MAM01371c[c]' + 'MAM01597c[c]' + 'MAM02675c[c]' → 'MAM01334c[c]' + 'MAM02759c[c]' + 'MAM00051c[c]' | cytosol | - | - | -
'MAR00365' | 'MAM00121c[c]' + 'MAM01334c[c]' + 'MAM02759c[c]' → 'MAM01371c[c]' + 'MAM01597c[c]' + 'MAM01741c[c]' | cytosol | - | - | -
'MAR00648' | 'MAM01371c[c]' + 'MAM01797c[c]' → 'MAM01285c[c]' + 'MAM01798c[c]' + 'MAM02039c[c]' | cytosol | - | - | -
'MAR03925' | 'MAM01698c[c]' + 'MAM02039c[c]' + 'MAM02553c[c]' ⇌ 'MAM02552c[c]' + 'MAM02978c[c]' | cytosol | - | - | -
'MAR08775' | 'MAM01997c[c]' + 'MAM02040c[c]' + 'MAM02552c[c]' → 'MAM01998c[c]' + 2 'MAM02039c[c]' + 'MAM02553c[c]' | cytosol | - | - | -
'MAR07705' | 'MAM01998c[c]' → 'MAM01998x[x]' | cytosol | - | - | -
'MAR07706' | 'MAM01998x[x]' + 'MAM02630x[x]' → 'MAM02007x[x]' + 'MAM02041x[x]' | cytosol | - | - | -
'MAR04503' | 'MAM00266c[c]' + 'MAM02039c[c]' ⇌ 'MAM01044c[c]' + 'MAM02040c[c]' | cytosol | - | - | -
'MAR08144' | 'MAM01044c[c]' + 'MAM02553c[c]' ⇌ 'MAM01045c[c]' + 'MAM02552c[c]' | cytosol | - | - | -
'MAR08780' | 'MAM02007c[c]' + 'MAM02040c[c]' + 'MAM02552c[c]' → 2 'MAM02039c[c]' + 'MAM02553c[c]' + 'MAM02661c[c]' | cytosol | - | - | -
'MAR07668' | 'MAM01371c[c]' + 'MAM01401c[c]' + 'MAM02039c[c]' → 'MAM01402c[c]' + 'MAM02759c[c]' | cytosol | - | - | -
'MAR07670' | 'MAM01356c[c]' + 'MAM01402c[c]' → 'MAM01334c[c]' + 'MAM01357c[c]' + 'MAM02039c[c]' | cytosol | - | - | -
'MAR00377' | 'MAM00095c[c]' + 'MAM01334c[c]' + 'MAM02759c[c]' → 'MAM01371c[c]' + 'MAM01597c[c]' + 'MAM01689c[c]' | cytosol | - | - | -
'MAR01896' | 'MAM01371c[c]' + 'MAM01397c[c]' + 'MAM02040c[c]' → 'MAM01285c[c]' + 'MAM01397e[e]' + 'MAM02039c[c]' + 'MAM02751c[c]' | cytosol | - | - | -
'MAR08631' | 'MAM01397e[e]' + 'MAM02046c[c]' → 'MAM01397c[c]' + 'MAM02046e[e]' | cytosol | - | - | -
'MAR06396' | 'MAM01655c[c]' + 'MAM02039c[c]' + 'MAM02555c[c]' → 'MAM01368c[c]' + 'MAM02554c[c]' | cytosol | - | - | -
'MAR08634' | 'MAM01399c[c]' + 'MAM02039c[c]' + 'MAM02555c[c]' → 'MAM01396c[c]' + 'MAM02554c[c]' | cytosol | - | - | -
'MAR08700' | 'MAM02039c[c]' + 'MAM02555c[c]' + 'MAM02630c[c]' + 'MAM02833c[c]' → 'MAM01006c[c]' + 'MAM02040c[c]' + 'MAM02554c[c]' | cytosol | - | - | -
'MAR03852' | 'MAM01332c[c]' + 'MAM02040c[c]' + 'MAM02630c[c]' → 'MAM02039c[c]' + 'MAM02041c[c]' + 'MAM02475c[c]' + 'MAM02578c[c]' | cytosol | - | - | -
'MAR06508' | 'MAM01371c[c]' + 'MAM01828c[c]' + 'MAM02039c[c]' → 'MAM01802c[c]' + 'MAM02759c[c]' | cytosol | - | - | -
'MAR08610' | 'MAM01802c[c]' + 'MAM02770c[c]' → 'MAM00559c[c]' + 'MAM01803c[c]' + 'MAM02039c[c]' | cytosol | - | - | -
'MAR07789' | 'MAM01803c[c]' → 'MAM01803r[r]' | cytosol | - | - | -
'MAR04545' | 'MAM01107c[c]' + 'MAM02039c[c]' → 'MAM01596c[c]' + 'MAM02897c[c]' | cytosol | - | - | -
'MAR04558' | 'MAM02040c[c]' + 'MAM02630c[c]' + 'MAM02897c[c]' → 'MAM01102c[c]' + 'MAM02039c[c]' + 'MAM02041c[c]' + 'MAM02578c[c]' | cytosol | - | - | -
'MAR04560' | 'MAM01102c[c]' + 'MAM02040c[c]' + 'MAM02630c[c]' → 'MAM01103c[c]' + 'MAM02039c[c]' + 'MAM02041c[c]' | cytosol | - | - | -
'MAR09059' | 'MAM02946c[c]' + 'MAM01103e[e]' ⇌ 'MAM01103c[c]' + 'MAM02946e[e]' | cytosol | - | - | -
'MAR04946' | 2 'MAM02046c[c]' + 'MAM02946e[e]' → 2 'MAM02046e[e]' + 'MAM02946c[c]' | cytosol | - | - | -
'MAR08742' | 'MAM01862c[c]' + 'MAM02946m[m]' ⇌ 'MAM01862m[m]' + 'MAM02946c[c]' | cytosol | - | - | -
'MAR04652' | 'MAM01862m[m]' + 'MAM03102m[m]' ⇌ 'MAM02943m[m]' + 'MAM03103m[m]' | cytosol | - | - | -